Tyrosine, Tryptophan, and Phenylalanine Metabolism in an organism or community that the file does not name
Subsystem of ZS_bin_24_pep (JianfengLiu1/Biohydrogen_GEMs_iMeta), a genome-scale metabolic model of an organism or community that the file does not name. It holds 13 reactions and 11 genes.
The model file names no subsystems; reactions are grouped by the subsystem or pathway that their identifiers have in BiGG, VMH, KEGG or MetaCyc, so a group may be only a fragment of its pathway.

1. 3-deoxy-D-arabino-heptulosonate 7-phosphate synthetase, EC 2.5.1.54
   D-Erythrose 4-phosphate + H2O + Phosphoenolpyruvate → 2-Dehydro-3-deoxy-D-arabino-heptonate 7-phosphate + Phosphate  (cytosol)
   Genes: ZS_bin_24_GM000965
   Rhea 14717, 14718; KEGG R01826; MetaNetX MNXR97218

2. 3-dehydroquinate dehydratase, irreversible, EC 4.2.1.10
   3-Dehydroquinate → 3-Dehydroshikimate + H2O  (cytosol)
   Genes: ZS_bin_24_GM000851 or ZS_bin_24_GM000960
   Rhea 21096, 21097; KEGG R03084; MetaNetX MNXR97449

3. Shikimate dehydrogenase, EC 1.1.1.25, 1.1.1.282
   3-Dehydroshikimate + H+ + NADPH ⇌ NADP+ + Shikimate  (cytosol)
   Rhea 17737, 17738; KEGG R02413; MetaNetX MNXR104378

4. Shikimate kinase, EC 2.7.1.71
   ATP + Shikimate → ADP + H+ + Shikimate 5-phosphate  (cytosol)
   Genes: ZS_bin_24_GM000847
   Rhea 13121, 13122; KEGG R02412; MetaNetX MNXR104379

5. 3-phosphoshikimate 1-carboxyvinyltransferase, EC 2.5.1.19
   Phosphoenolpyruvate + Shikimate 5-phosphate ⇌ 5-O-(1-Carboxyvinyl)-3-phosphoshikimate + Phosphate  (cytosol)
   Genes: ZS_bin_24_GM000963
   Rhea 21256, 21257; KEGG R03460; MetaNetX MNXR103226

6. Chorismate synthase, EC 4.2.3.5
   5-O-(1-Carboxyvinyl)-3-phosphoshikimate → Chorismate + Phosphate  (cytosol)
   Genes: ZS_bin_24_GM000962
   Rhea 21020, 21021; KEGG R01714; MetaNetX MNXR96709

7. Chorismate mutase, EC 5.4.99.5
   Chorismate → Prephenate  (cytosol)
   Genes: ZS_bin_24_GM000961 or ZS_bin_24_GM000965
   Rhea 13897, 13898; KEGG R01715; MetaNetX MNXR96708

8. Prephenate dehydrogenase, EC 1.3.1.12
   NAD+ + Prephenate → 3-(4-Hydroxyphenyl)pyruvate + CO2 + NADH  (cytosol)
   Genes: ZS_bin_24_GM000964
   Rhea 13869, 13870; KEGG R01728; MetaNetX MNXR103121

9. Tyrosine transaminase, EC 2.6.1.1, 2.6.1.5, 2.6.1.57, 2.6.1.9
   2-Oxoglutarate + L-Tyrosine ⇌ 3-(4-Hydroxyphenyl)pyruvate + L-Glutamate  (cytosol)
   Genes: ZS_bin_24_GM000772 or ZS_bin_24_GM000774
   Rhea 15093, 15094; KEGG R00734; MetaNetX MNXR105000

10. Tyrosine transaminase  irreversible, EC 2.6.1.1, 2.6.1.5, 2.6.1.57, 2.6.1.9
   3-(4-Hydroxyphenyl)pyruvate + L-Glutamate → 2-Oxoglutarate + L-Tyrosine  (cytosol)
   Genes: ZS_bin_24_GM000772
   Rhea 15093, 15094; KEGG R00734; MetaNetX MNXR105000

11. Phenylalanine transaminase, EC 2.6.1.1, 2.6.1.5, 2.6.1.57, 2.6.1.9
   2-Oxoglutarate + L-Phenylalanine ⇌ L-Glutamate + Phenylpyruvate  (cytosol)
   Genes: ZS_bin_24_GM000772 or ZS_bin_24_GM000774
   Rhea 25152, 25153; KEGG R00694; MetaNetX MNXR126234

12. Prephenate dehydratase, EC 4.2.1.51, 4.2.1.91
   H+ + Prephenate → CO2 + H2O + Phenylpyruvate  (cytosol)
   Genes: ZS_bin_24_GM000961
   Rhea 21648, 21649; KEGG R01373; MetaNetX MNXR126086

13. Tryptophan synthase (indole), EC 4.2.1.122, 4.2.1.20
   Indole + L-Serine → H2O + L-Tryptophan  (cytosol)
   Genes: ZS_bin_24_GM000682
   Rhea 26434, 26435; KEGG R00674; MetaNetX MNXR104946

Genes: ZS_bin_24_GM000961, ZS_bin_24_GM000965, ZS_bin_24_GM000962, ZS_bin_24_GM000851, ZS_bin_24_GM000960, ZS_bin_24_GM000772, ZS_bin_24_GM000774, ZS_bin_24_GM000964, ZS_bin_24_GM000963, ZS_bin_24_GM000847, ZS_bin_24_GM000682